Genome-scale metabolic model of Aspergillus oryzae (rpazuki/Organisms-Of-Interest): Lysine metabolism
Organism: an organism or community that the file does not name
17 reactions and 16 genes.

1. Methylcitrate dehydratase, EC 4.2.1.79
   homocitrate <=> but-1-ene-1,2,4-tricarboxylate  (mitochondrion)
   Genes: AO090701000175

2. Homoaconitase, EC 4.2.1.36
   but-1-ene-1,2,4-tricarboxylate <=> homoisocitrate  (mitochondrion)
   Genes: AO090701000041

3. Homoisocitrate dehydrogenase, EC 1.1.1.87
   homoisocitrate + NAD(+) <=> 2-oxoadipate + CO2 + NADH  (cytosol)
   Genes: AO090005001561

4. 2-aminoadipate transaminase, EC 2.6.1.39
   2-oxoadipate + L-glutamate <=> 2-oxoglutarate + L-2-aminoadipate  (cytosol)
   Genes: AO090026000563

5. Homocitrate synthase, EC 2.3.3.14
   acetyl-CoA + 2-oxoglutarate + H2O => coenzyme A + homocitrate  (cytosol)
   Genes: AO090003001165

6. Methylcitrate dehydratase, EC 4.2.1.79
   homocitrate <=> but-1-ene-1,2,4-tricarboxylate  (cytosol)
   Genes: AO090701000175

7. Methylcitrate dehydratase, EC 4.2.1.79
   homocitrate <=> but-1-ene-1,2,4-tricarboxylate  (cytosol)
   Genes: AO090010000161

8. Homocitrate synthase, EC 2.3.3.14
   acetyl-CoA + 2-oxoglutarate + H2O => coenzyme A + homocitrate  (cytosol)
   Genes: AO090124000027

9. 2-aminoadipate transaminase, EC 2.6.1.39
   2-oxoadipate + L-glutamate <=> 2-oxoglutarate + L-2-aminoadipate  (cytosol)
   Genes: AO090011000361

10. Saccharopine dehydrogenase (NAD+, L-lysine forming), EC 1.5.1.7
   NAD(+) + L-saccharopine <=> 2-oxoglutarate + L-lysine + NADH  (cytosol)
   Genes: AO090003000728

11. Saccharopine dehydrogenase (NAD+, L-lysine forming), EC 1.5.1.7
   NAD(+) + L-saccharopine <=> 2-oxoglutarate + L-lysine + NADH  (cytosol)
   Genes: AO090003000729

12. Saccharopine dehydrogenase (NAD+, L-lysine forming), EC 1.5.1.7
   NAD(+) + L-saccharopine <=> 2-oxoglutarate + L-lysine + NADH  (cytosol)
   Genes: AO090001000233

13. Lysyl-tRNA synthetase, EC 6.1.1.6
   ATP + L-lysine + transfer RNA => AMP + L-lysyl-tRNA(Lys) + diphosphate  (cytosol)
   Genes: AO090003000186

14. Lysyl-tRNA synthetase, EC 6.1.1.6
   ATP + L-lysine + transfer RNA => AMP + L-lysyl-tRNA(Lys) + diphosphate  (cytosol)
   Genes: AO090003000867

15. Alpha-aminoadipate reductase, EC 1.2.1.31
   L-2-aminoadipate + ATP + NADPH => L-2-aminoadipate 6-semialdehyde + AMP + diphosphate + NADP(+)  (cytosol)
   Genes: AO090003001097

16. Saccharopine dehydrogenase (NADP, L-glutamate-forming), EC 1.5.1.10
   L-2-aminoadipate 6-semialdehyde + L-glutamate + NADPH <=> L-saccharopine + NADP(+)  (cytosol)
   Genes: AO090003001086

17. Dihydrodipicolinate synthase, EC 4.2.1.52
   L-aspartate 4-semialdehyde + pyruvate => (S)-2,3-dihydrodipicolinate + 2 H2O  (cytosol)
   Genes: AO090003001442

Genes: AO090003001165, AO090124000027, AO090701000175, AO090010000161, AO090701000041, AO090003001097, AO090003001086, AO090005001561, AO090026000563, AO090011000361, AO090003000728, AO090003000729, AO090001000233, AO090003001442, AO090003000186, AO090003000867